One subsystem of Path2Models BMID000000141420, a genome-scale metabolic model of Pseudonocardia dioxanivorans (strain ATCC 55486 / DSM 44775 / JCM 13855 / CB1190): 13 reactions and 24 genes.
The model assigns no subsystems; reactions are grouped by the KEGG pathway of their KEGG reaction, so a group may be only a fragment of its pathway. Arrows are two-way because the pipeline did not curate directions.

- acetate + L-cysteine zwitterion <-> O-acetyl-L-serine zwitterion + hydrogen sulfide in the intracellular. O3-acetyl-L-serine:hydrogen-sulfide 2-amino-2-carboxyethyltransferase (EC 2.5.1.47, 2.5.1.49, 2.5.1.65, 4.2.99.8), encoded by Psed_1511 or Psed_4039 or MetaCyc_GHMF_959_MONOMER or MetaCyc_GHMF_1535_MONOMER or MetaCyc_GHMF_2907_MONOMER or MetaCyc_GHMF_3135_MONOMER or MetaCyc_GHMF_4079_MONOMER or MetaCyc_GHMF_4729_MONOMER.
- CoA + O-acetyl-L-serine zwitterion <-> acetyl-CoA(4-) + L-serine in the intracellular. acetyl-CoA:L-serine O-acetyltransferase (EC 2.3.1.30), no gene assigned.
- O-succinyl-L-homoserinate(1-) + hydrogen sulfide <-> homocysteine zwitterion + succinate(2-) in the intracellular. O4-succinyl-L-homoserine:hydrogen sulfide S-(3-amino-3-carboxypropyl)transferase (EC 2.5.1.-, 2.5.1.48, 4.2.99.9), encoded by Psed_0939.
- 8 H(+) + 3 reduced ferredoxin + HSO(3)(-) <-> 3 oxidized ferredoxin + 3 H2O + hydrogen sulfide in the intracellular. Hydrogen-sulfide:ferredoxin oxidoreductase (EC 1.8.7.1), encoded by Psed_4505 or MetaCyc_GHMF_4548_MONOMER.
- 3 H2O + 3 NADP(+) + hydrogen sulfide <-> 3 H(+) + 3 NADPH + HSO(3)(-) in the intracellular. hydrogen-sulfide:NADP+ oxidoreductase (EC 1.8.1.2, 1.8.2.2), encoded by Psed_4505 or MetaCyc_GHMF_4548_MONOMER.
- H(+) + thioredoxin disulfide + adenosine 3',5'-bisphosphate + HSO(3)(-) <-> thioredoxin + 3'-phosphoadenosine-5'-phosphosulfate in the intracellular. adenosine 3',5'-bisphosphate,sulfite:oxidized-thioredoxin oxidoreductase (3'-phosphoadenosine-5'-phosphosulfate -forming) (EC 1.8.4.8), encoded by Psed_4507 or MetaCyc_GHMF_1254_MONOMER or MetaCyc_GHMF_4550_MONOMER.
- H(+) + 3'-phosphoadenosine-5'-phosphosulfate + ADP <-> adenosine 5'-phosphosulfate + ATP in the intracellular. ATP:adenylylsulfate 3'-phosphotransferase (EC 2.7.1.25), encoded by MetaCyc_GHMF_4552_MONOMER.
- H(+) + ATP + sulfate <-> diphosphate(3-) + adenosine 5'-phosphosulfate in the intracellular. ATP:sulfate adenylyltransferase (EC 2.7.7.4), encoded by Psed_4508 or Psed_4509 or MetaCyc_GHMF_4551_MONOMER or MetaCyc_GHMF_4552_MONOMER or MetaCyc_GHMF_5481_MONOMER.
- H(+) + sulfate + ADP <-> adenosine 5'-phosphosulfate + phosphate in the intracellular. ADP:sulfate adenylyltransferase (EC 2.7.7.5), encoded by Psed_4508 or Psed_4509.
- H2O + adenosine 5'-phosphosulfate <-> 2 H(+) + AMP + sulfate in the intracellular. Adenylylsulfate sulfohydrolase (EC 3.6.2.1), encoded by Psed_4508 or Psed_4509.
- 3 H2O + hydrogen sulfide + an oxidized electron acceptor <-> 6 H(+) + AH2 + HSO(3)(-) in the intracellular. hydrogen-sulfide:acceptor oxidoreductase (EC 1.8.99.1), encoded by Psed_4505.
- 2 H(+) + H2O + aldehyde + flavin mononucleotide + HSO(3)(-) <-> FMNH2 + dioxygen + an alkanesulfonate in the intracellular. alkanesulfonate, reduced-FMN:oxygen oxidoreductase (EC 1.14.14.5), encoded by MetaCyc_GHMF_2228_MONOMER or MetaCyc_GHMF_2235_MONOMER or MetaCyc_GHMF_4560_MONOMER.
- H(+) + hydrogen cyanide + trioxidosulfanidosulfate(1-) <-> H(+) + isothiocyanic acid + HSO(3)(-) in the intracellular. thiosulfate:cyanide sulfurtranserase (EC 2.8.1.1), encoded by MetaCyc_GHMF_465_MONOMER or MetaCyc_GHMF_5314_MONOMER.

Subsystem: Sulfur metabolism